# Metabolic pathways - Methylobacterium sp. AMS5 (part 1 of 8)
KEGG pathway meta01100
Organism: Methylobacterium sp. AMS5 (Prokaryotes > Bacteria > Alphaproteobacteria > Methylobacterium)
Projected from a reference pathway through KEGG orthologs, so not all of it need apply to this organism.
Class: Pathway map

[Fatty acid biosynthesis, elongation (module M00083, complete in this genome)]
Step 1: Acetyl-[acyl-carrier protein] + Malonyl-[acyl-carrier protein] <=> Acetoacetyl-[acp]. Acetyl-[acyl-carrier protein] + Malonyl-[acyl-carrier protein] <=> Acetoacetyl-[acp] + CO2 + Acyl-carrier protein (R04355, EC 2.3.1.179, 2.3.1.41). Catalysed by 3-oxoacyl-[acyl-carrier-protein] synthase I: Y590_01620; 3-oxoacyl-[acyl-carrier-protein] synthase II: Y590_01800, Y590_23270, Y590_23275.
Step 2: Acetoacetyl-[acp] <=> (3R)-3-Hydroxybutanoyl-[acyl-carrier protein]. (3R)-3-Hydroxybutanoyl-[acyl-carrier protein] + NADP+ <=> Acetoacetyl-[acp] + NADPH + H+ (R04533, EC 1.1.1.100). Catalysed by 3-oxoacyl-[acyl-carrier protein] reductase: Y590_00915, Y590_01790, Y590_08010, Y590_16785, Y590_23265, Y590_23505.
Step 3: (3R)-3-Hydroxybutanoyl-[acyl-carrier protein] <=> But-2-enoyl-[acyl-carrier protein]. (3R)-3-Hydroxybutanoyl-[acyl-carrier protein] <=> But-2-enoyl-[acyl-carrier protein] + H2O (R04428, EC 4.2.1.59). Catalysed by 3-hydroxyacyl-[acyl-carrier protein] dehydratase / trans-2-decenoyl-[acyl-carrier protein] isomerase: Y590_01615; 3-hydroxyacyl-[acyl-carrier-protein] dehydratase: Y590_23280, Y590_23920.
Step 4: But-2-enoyl-[acyl-carrier protein] <=> Butyryl-[acp]. Butyryl-[acp] + NAD+ <=> But-2-enoyl-[acyl-carrier protein] + NADH + H+ (R04429, EC 1.3.1.9). Catalysed by enoyl-[acyl-carrier protein] reductase I: Y590_01630, Y590_21450. Alternatively: Butyryl-[acp] + NADP+ <=> But-2-enoyl-[acyl-carrier protein] + NADPH + H+ (R04430, EC 1.3.1.10). Catalysed by enoyl-[acyl-carrier protein] reductase I: Y590_01630, Y590_21450.
Step 5: Butyryl-[acp] + Malonyl-[acyl-carrier protein] <=> 3-Oxohexanoyl-[acp]. Butyryl-[acp] + Malonyl-[acyl-carrier protein] <=> 3-Oxohexanoyl-[acp] + CO2 + Acyl-carrier protein (R04952, EC 2.3.1.179, 2.3.1.41). Catalysed by 3-oxoacyl-[acyl-carrier-protein] synthase I: Y590_01620; 3-oxoacyl-[acyl-carrier-protein] synthase II: Y590_01800, Y590_23270, Y590_23275.
Step 6: 3-Oxohexanoyl-[acp] <=> (3R)-3-Hydroxyhexanoyl-[acyl-carrier protein]. (3R)-3-Hydroxyhexanoyl-[acyl-carrier protein] + NADP+ <=> 3-Oxohexanoyl-[acp] + NADPH + H+ (R04953, EC 1.1.1.100). Catalysed by 3-oxoacyl-[acyl-carrier protein] reductase: Y590_00915, Y590_01790, Y590_08010, Y590_16785, Y590_23265, Y590_23505.
Step 7: (3R)-3-Hydroxyhexanoyl-[acyl-carrier protein] <=> trans-Hex-2-enoyl-[acp]. (3R)-3-Hydroxyhexanoyl-[acyl-carrier protein] <=> trans-Hex-2-enoyl-[acp] + H2O (R04954, EC 4.2.1.59). Catalysed by 3-hydroxyacyl-[acyl-carrier protein] dehydratase / trans-2-decenoyl-[acyl-carrier protein] isomerase: Y590_01615; 3-hydroxyacyl-[acyl-carrier-protein] dehydratase: Y590_23280, Y590_23920.
Step 8: trans-Hex-2-enoyl-[acp] <=> Hexanoyl-[acp]. Hexanoyl-[acp] + NAD+ <=> trans-Hex-2-enoyl-[acp] + NADH + H+ (R04955, EC 1.3.1.9). Catalysed by enoyl-[acyl-carrier protein] reductase I: Y590_01630, Y590_21450. Alternatively: Hexanoyl-[acp] + NADP+ <=> trans-Hex-2-enoyl-[acp] + NADPH + H+ (R04956, EC 1.3.1.10). Catalysed by enoyl-[acyl-carrier protein] reductase I: Y590_01630, Y590_21450.
Step 9: Hexanoyl-[acp] + Malonyl-[acyl-carrier protein] <=> 3-Oxooctanoyl-[acp]. Hexanoyl-[acp] + Malonyl-[acyl-carrier protein] <=> 3-Oxooctanoyl-[acp] + CO2 + Acyl-carrier protein (R04957, EC 2.3.1.179, 2.3.1.41). Catalysed by 3-oxoacyl-[acyl-carrier-protein] synthase I: Y590_01620; 3-oxoacyl-[acyl-carrier-protein] synthase II: Y590_01800, Y590_23270, Y590_23275.
Step 10: 3-Oxooctanoyl-[acp] <=> (3R)-3-Hydroxyoctanoyl-[acyl-carrier protein]. (3R)-3-Hydroxyoctanoyl-[acyl-carrier protein] + NADP+ <=> 3-Oxooctanoyl-[acp] + NADPH + H+ (R04536, EC 1.1.1.100). Catalysed by 3-oxoacyl-[acyl-carrier protein] reductase: Y590_00915, Y590_01790, Y590_08010, Y590_16785, Y590_23265, Y590_23505.
Step 11: (3R)-3-Hydroxyoctanoyl-[acyl-carrier protein] <=> trans-Oct-2-enoyl-[acp]. (3R)-3-Hydroxyoctanoyl-[acyl-carrier protein] <=> trans-Oct-2-enoyl-[acp] + H2O (R04537, EC 4.2.1.59). Catalysed by 3-hydroxyacyl-[acyl-carrier protein] dehydratase / trans-2-decenoyl-[acyl-carrier protein] isomerase: Y590_01615; 3-hydroxyacyl-[acyl-carrier-protein] dehydratase: Y590_23280, Y590_23920.
Step 12: trans-Oct-2-enoyl-[acp] <=> Octanoyl-[acp]. Octanoyl-[acp] + NAD+ <=> trans-Oct-2-enoyl-[acp] + NADH + H+ (R04958, EC 1.3.1.9). Catalysed by enoyl-[acyl-carrier protein] reductase I: Y590_01630, Y590_21450. Alternatively: Octanoyl-[acp] + NADP+ <=> trans-Oct-2-enoyl-[acp] + NADPH + H+ (R04959, EC 1.3.1.10). Catalysed by enoyl-[acyl-carrier protein] reductase I: Y590_01630, Y590_21450.
Step 13: Octanoyl-[acp] + Malonyl-[acyl-carrier protein] <=> 3-Oxodecanoyl-[acp]. Octanoyl-[acp] + Malonyl-[acyl-carrier protein] <=> 3-Oxodecanoyl-[acp] + CO2 + Acyl-carrier protein (R04960, EC 2.3.1.179, 2.3.1.41). Catalysed by 3-oxoacyl-[acyl-carrier-protein] synthase I: Y590_01620; 3-oxoacyl-[acyl-carrier-protein] synthase II: Y590_01800, Y590_23270, Y590_23275.
Step 14: 3-Oxodecanoyl-[acp] <=> (3R)-3-Hydroxydecanoyl-[acyl-carrier protein]. (3R)-3-Hydroxydecanoyl-[acyl-carrier protein] + NADP+ <=> 3-Oxodecanoyl-[acp] + NADPH (R04534, EC 1.1.1.100). Catalysed by 3-oxoacyl-[acyl-carrier protein] reductase: Y590_00915, Y590_01790, Y590_08010, Y590_16785, Y590_23265, Y590_23505.
Step 15: (3R)-3-Hydroxydecanoyl-[acyl-carrier protein] <=> trans-Dec-2-enoyl-[acp]. (3R)-3-Hydroxydecanoyl-[acyl-carrier protein] <=> trans-Dec-2-enoyl-[acp] + H2O (R04535, EC 4.2.1.59). Catalysed by 3-hydroxyacyl-[acyl-carrier protein] dehydratase / trans-2-decenoyl-[acyl-carrier protein] isomerase: Y590_01615; 3-hydroxyacyl-[acyl-carrier-protein] dehydratase: Y590_23280, Y590_23920.
Step 16: trans-Dec-2-enoyl-[acp] <=> Decanoyl-[acp]. Decanoyl-[acp] + NAD+ <=> trans-Dec-2-enoyl-[acp] + NADH + H+ (R04961, EC 1.3.1.9). Catalysed by enoyl-[acyl-carrier protein] reductase I: Y590_01630, Y590_21450. Alternatively: Decanoyl-[acp] + NADP+ <=> trans-Dec-2-enoyl-[acp] + NADPH + H+ (R04962, EC 1.3.1.10). Catalysed by enoyl-[acyl-carrier protein] reductase I: Y590_01630, Y590_21450.
Step 17: Decanoyl-[acp] + Malonyl-[acyl-carrier protein] <=> 3-Oxododecanoyl-[acp]. Decanoyl-[acp] + Malonyl-[acyl-carrier protein] <=> 3-Oxododecanoyl-[acp] + CO2 + Acyl-carrier protein (R04963, EC 2.3.1.179, 2.3.1.41). Catalysed by 3-oxoacyl-[acyl-carrier-protein] synthase I: Y590_01620; 3-oxoacyl-[acyl-carrier-protein] synthase II: Y590_01800, Y590_23270, Y590_23275.
Step 18: 3-Oxododecanoyl-[acp] <=> (3R)-3-Hydroxydodecanoyl-[acyl-carrier protein]. (3R)-3-Hydroxydodecanoyl-[acyl-carrier protein] + NADP+ <=> 3-Oxododecanoyl-[acp] + NADPH + H+ (R04964, EC 1.1.1.100). Catalysed by 3-oxoacyl-[acyl-carrier protein] reductase: Y590_00915, Y590_01790, Y590_08010, Y590_16785, Y590_23265, Y590_23505.
Step 19: (3R)-3-Hydroxydodecanoyl-[acyl-carrier protein] <=> trans-Dodec-2-enoyl-[acp]. (3R)-3-Hydroxydodecanoyl-[acyl-carrier protein] <=> trans-Dodec-2-enoyl-[acp] + H2O (R04965, EC 4.2.1.59). Catalysed by 3-hydroxyacyl-[acyl-carrier protein] dehydratase / trans-2-decenoyl-[acyl-carrier protein] isomerase: Y590_01615; 3-hydroxyacyl-[acyl-carrier-protein] dehydratase: Y590_23280, Y590_23920.
Step 20: trans-Dodec-2-enoyl-[acp] <=> Dodecanoyl-[acyl-carrier protein]. Dodecanoyl-[acyl-carrier protein] + NAD+ <=> trans-Dodec-2-enoyl-[acp] + NADH + H+ (R04724, EC 1.3.1.9). Catalysed by enoyl-[acyl-carrier protein] reductase I: Y590_01630, Y590_21450. Alternatively: Dodecanoyl-[acyl-carrier protein] + NADP+ <=> trans-Dodec-2-enoyl-[acp] + NADPH + H+ (R04725, EC 1.3.1.10). Catalysed by enoyl-[acyl-carrier protein] reductase I: Y590_01630, Y590_21450.
Step 21: Dodecanoyl-[acyl-carrier protein] + Malonyl-[acyl-carrier protein] <=> 3-Oxotetradecanoyl-[acp]. Dodecanoyl-[acyl-carrier protein] + Malonyl-[acyl-carrier protein] <=> 3-Oxotetradecanoyl-[acp] + CO2 + Acyl-carrier protein (R04726, EC 2.3.1.179, 2.3.1.41). Catalysed by 3-oxoacyl-[acyl-carrier-protein] synthase I: Y590_01620; 3-oxoacyl-[acyl-carrier-protein] synthase II: Y590_01800, Y590_23270, Y590_23275.
Step 22: 3-Oxotetradecanoyl-[acp] <=> (3R)-3-Hydroxytetradecanoyl-[acyl-carrier protein]. (3R)-3-Hydroxytetradecanoyl-[acyl-carrier protein] + NADP+ <=> 3-Oxotetradecanoyl-[acp] + NADPH + H+ (R04566, EC 1.1.1.100). Catalysed by 3-oxoacyl-[acyl-carrier protein] reductase: Y590_00915, Y590_01790, Y590_08010, Y590_16785, Y590_23265, Y590_23505.
Step 23: (3R)-3-Hydroxytetradecanoyl-[acyl-carrier protein] <=> trans-Tetradec-2-enoyl-[acp]. (3R)-3-Hydroxytetradecanoyl-[acyl-carrier protein] <=> trans-Tetradec-2-enoyl-[acp] + H2O (R04568, EC 4.2.1.59). Catalysed by 3-hydroxyacyl-[acyl-carrier protein] dehydratase / trans-2-decenoyl-[acyl-carrier protein] isomerase: Y590_01615; 3-hydroxyacyl-[acyl-carrier-protein] dehydratase: Y590_23280, Y590_23920.
Step 24: trans-Tetradec-2-enoyl-[acp] <=> Tetradecanoyl-[acp]. Tetradecanoyl-[acp] + NAD+ <=> trans-Tetradec-2-enoyl-[acp] + NADH + H+ (R04966, EC 1.3.1.9). Catalysed by enoyl-[acyl-carrier protein] reductase I: Y590_01630, Y590_21450. Alternatively: Tetradecanoyl-[acp] + NADP+ <=> trans-Tetradec-2-enoyl-[acp] + NADPH + H+ (R04967, EC 1.3.1.10). Catalysed by enoyl-[acyl-carrier protein] reductase I: Y590_01630, Y590_21450.
Step 25: Tetradecanoyl-[acp] + Malonyl-[acyl-carrier protein] <=> 3-Oxohexadecanoyl-[acp]. Tetradecanoyl-[acp] + Malonyl-[acyl-carrier protein] <=> 3-Oxohexadecanoyl-[acp] + CO2 + Acyl-carrier protein (R04968, EC 2.3.1.179, 2.3.1.41). Catalysed by 3-oxoacyl-[acyl-carrier-protein] synthase I: Y590_01620; 3-oxoacyl-[acyl-carrier-protein] synthase II: Y590_01800, Y590_23270, Y590_23275.
Step 26: 3-Oxohexadecanoyl-[acp] <=> (3R)-3-Hydroxypalmitoyl-[acyl-carrier protein]. (3R)-3-Hydroxypalmitoyl-[acyl-carrier protein] + NADP+ <=> 3-Oxohexadecanoyl-[acp] + NADPH + H+ (R04543, EC 1.1.1.100). Catalysed by 3-oxoacyl-[acyl-carrier protein] reductase: Y590_00915, Y590_01790, Y590_08010, Y590_16785, Y590_23265, Y590_23505.
Step 27: (3R)-3-Hydroxypalmitoyl-[acyl-carrier protein] <=> trans-Hexadec-2-enoyl-[acp]. (3R)-3-Hydroxypalmitoyl-[acyl-carrier protein] <=> trans-Hexadec-2-enoyl-[acp] + H2O (R04544, EC 4.2.1.59). Catalysed by 3-hydroxyacyl-[acyl-carrier protein] dehydratase / trans-2-decenoyl-[acyl-carrier protein] isomerase: Y590_01615; 3-hydroxyacyl-[acyl-carrier-protein] dehydratase: Y590_23280, Y590_23920.
Step 28: trans-Hexadec-2-enoyl-[acp] <=> Hexadecanoyl-[acp]. Hexadecanoyl-[acp] + NAD+ <=> trans-Hexadec-2-enoyl-[acp] + NADH + H+ (R04969, EC 1.3.1.9). Catalysed by enoyl-[acyl-carrier protein] reductase I: Y590_01630, Y590_21450. Alternatively: Hexadecanoyl-[acp] + NADP+ <=> trans-Hexadec-2-enoyl-[acp] + NADPH + H+ (R04970, EC 1.3.1.10). Catalysed by enoyl-[acyl-carrier protein] reductase I: Y590_01630, Y590_21450.

[Citrate cycle (TCA cycle, Krebs cycle) (module M00009, complete in this genome)]
Step 1: Acetyl-CoA + Oxaloacetate <=> Citrate. Citrate + CoA <=> Acetyl-CoA + H2O + Oxaloacetate (R00351, EC 2.3.3.1). Catalysed by citrate synthase: gltA (Y590_23945).
Step 2: Citrate <=> Isocitrate. Citrate <=> cis-Aconitate + H2O (R01325, EC 4.2.1.3). Catalysed by aconitate hydratase A / 2-methylisocitrate dehydratase: Y590_12630. Then: Isocitrate <=> cis-Aconitate + H2O (R01900, EC 4.2.1.3). Catalysed by aconitate hydratase A / 2-methylisocitrate dehydratase: Y590_12630. Alternatively: Citrate <=> Isocitrate (R01324, EC 4.2.1.3). Catalysed by aconitate hydratase A / 2-methylisocitrate dehydratase: Y590_12630.
Step 3: Isocitrate <=> 2-Oxoglutarate. Isocitrate + NADP+ <=> Oxalosuccinate + NADPH + H+ (R01899, EC 1.1.1.42). Catalysed by isocitrate dehydrogenase: Y590_15310. Then: Oxalosuccinate <=> 2-Oxoglutarate + CO2 (R00268, EC 1.1.1.42). Catalysed by isocitrate dehydrogenase: Y590_15310. Alternatively: Isocitrate + NADP+ <=> 2-Oxoglutarate + CO2 + NADPH + H+ (R00267, EC 1.1.1.42). Catalysed by isocitrate dehydrogenase: Y590_15310.
Step 4: 2-Oxoglutarate + Enzyme N6-(lipoyl)lysine => [Dihydrolipoyllysine-residue succinyltransferase] S-succinyldihydrolipoyllysine. 2-Oxoglutarate + Thiamin diphosphate <=> 3-Carboxy-1-hydroxypropyl-ThPP + CO2 (R00621, EC 1.2.4.2). Catalysed by 2-oxoglutarate dehydrogenase E1 component: sucA (Y590_07750). Then: 3-Carboxy-1-hydroxypropyl-ThPP + Enzyme N6-(lipoyl)lysine <=> [Dihydrolipoyllysine-residue succinyltransferase] S-succinyldihydrolipoyllysine + Thiamin diphosphate (R03316, EC 1.2.4.2). Catalysed by 2-oxoglutarate dehydrogenase E1 component: sucA. Alternatively: 2-Oxoglutarate + Enzyme N6-(lipoyl)lysine <=> [Dihydrolipoyllysine-residue succinyltransferase] S-succinyldihydrolipoyllysine + CO2 (R01700, EC 1.2.4.2). Catalysed by 2-oxoglutarate dehydrogenase E1 component: sucA.
Step 5: [Dihydrolipoyllysine-residue succinyltransferase] S-succinyldihydrolipoyllysine => Succinyl-CoA + Enzyme N6-(dihydrolipoyl)lysine. Succinyl-CoA + Enzyme N6-(dihydrolipoyl)lysine <=> CoA + [Dihydrolipoyllysine-residue succinyltransferase] S-succinyldihydrolipoyllysine (R02570, EC 2.3.1.61). Catalysed by 2-oxoglutarate dehydrogenase E2 component (dihydrolipoamide succinyltransferase): Y590_07755.
Step 6: Enzyme N6-(dihydrolipoyl)lysine <=> Enzyme N6-(lipoyl)lysine. Enzyme N6-(dihydrolipoyl)lysine + NAD+ <=> Enzyme N6-(lipoyl)lysine + NADH + H+ (R07618, EC 1.8.1.4). Catalysed by dihydrolipoyl dehydrogenase: Y590_07765, Y590_13460, Y590_20340.
Step 7: Succinyl-CoA <=> Succinate. ATP + Succinate + CoA <=> ADP + Orthophosphate + Succinyl-CoA (R00405, EC 6.2.1.5). Catalysed by succinyl-CoA synthetase alpha subunit: Y590_07745, Y590_17380; succinyl-CoA synthetase beta subunit: sucC (Y590_07740), Y590_17375.
Step 8: Succinate <=> Fumarate. Quinone + Succinate <=> Hydroquinone + Fumarate (R02164, EC 1.3.5.1). Catalysed by succinate dehydrogenase flavoprotein subunit: Y590_17805; succinate dehydrogenase iron-sulfur subunit: sdhB (Y590_17815); succinate dehydrogenase cytochrome b subunit: Y590_17795; succinate dehydrogenase membrane anchor subunit: Y590_17800.
Step 9: Fumarate <=> (S)-Malate. (S)-Malate <=> Fumarate + H2O (R01082, EC 4.2.1.2). Catalysed by fumarate hydratase, class II: fumC (Y590_12780).
Step 10: (S)-Malate <=> Oxaloacetate. (S)-Malate + NAD+ <=> Oxaloacetate + NADH + H+ (R00342, EC 1.1.1.37). Catalysed by malate dehydrogenase: Y590_07735. Alternatively: (S)-Malate + Quinone <=> Oxaloacetate + Hydroquinone (R00361, EC 1.1.5.4). Catalysed by malate dehydrogenase (quinone): Y590_07040.

[Pentose phosphate pathway (Pentose phosphate cycle) (module M00004, complete in this genome)]
Step 1: beta-D-Glucose 6-phosphate <=> D-Glucono-1,5-lactone 6-phosphate. beta-D-Glucose 6-phosphate + NADP+ <=> D-Glucono-1,5-lactone 6-phosphate + NADPH + H+ (R02736, EC 1.1.1.363, 1.1.1.49). Catalysed by glucose-6-phosphate 1-dehydrogenase: Y590_01730, Y590_07080, Y590_12030. Alternatively: beta-D-Glucose 6-phosphate + NAD+ <=> D-Glucono-1,5-lactone 6-phosphate + NADH + H+ (R10907, EC 1.1.1.363). Catalysed by glucose-6-phosphate 1-dehydrogenase: Y590_01730, Y590_07080, Y590_12030.
Step 2: D-Glucono-1,5-lactone 6-phosphate <=> 6-Phospho-D-gluconate. D-Glucono-1,5-lactone 6-phosphate + H2O <=> 6-Phospho-D-gluconate (R02035, EC 3.1.1.31). Catalysed by 6-phosphogluconolactonase: Y590_24665.
Step 3: 6-Phospho-D-gluconate <=> D-Ribulose 5-phosphate. 6-Phospho-D-gluconate + NADP+ <=> D-Ribulose 5-phosphate + CO2 + NADPH + H+ (R01528, EC 1.1.1.44). Catalysed by 6-phosphogluconate dehydrogenase: Y590_24660. Alternatively: 6-Phospho-D-gluconate + NAD+ <=> D-Ribulose 5-phosphate + CO2 + NADH + H+ (R10221, EC 1.1.1.343). Catalysed by 6-phosphogluconate dehydrogenase: Y590_24660.
Step 4: D-Ribulose 5-phosphate <=> D-Xylulose 5-phosphate (R01529, EC 5.1.3.1). Catalysed by ribulose-phosphate 3-epimerase: Y590_03955.
Step 5: From the product of step 3: D-Ribulose 5-phosphate <=> D-Ribose 5-phosphate. D-Ribose 5-phosphate <=> D-Ribulose 5-phosphate (R01056, EC 5.3.1.6). Catalysed by ribose 5-phosphate isomerase A: Y590_11070.
Step 6: D-Ribose 5-phosphate + D-Xylulose 5-phosphate <=> Sedoheptulose 7-phosphate + D-Glyceraldehyde 3-phosphate. Sedoheptulose 7-phosphate + D-Glyceraldehyde 3-phosphate <=> D-Ribose 5-phosphate + D-Xylulose 5-phosphate (R01641, EC 2.2.1.1). Catalysed by transketolase: Y590_09990, Y590_09995, Y590_22950.
Step 7: Sedoheptulose 7-phosphate + D-Glyceraldehyde 3-phosphate <=> D-Erythrose 4-phosphate + D-Fructose 6-phosphate (R08575, EC 2.2.1.2). Catalysed by transaldolase / glucose-6-phosphate isomerase: Y590_22955.
Step 8: D-Erythrose 4-phosphate + D-Xylulose 5-phosphate <=> D-Fructose 6-phosphate + D-Glyceraldehyde 3-phosphate. D-Fructose 6-phosphate + D-Glyceraldehyde 3-phosphate <=> D-Erythrose 4-phosphate + D-Xylulose 5-phosphate (R01067, EC 2.2.1.1). Catalysed by transketolase: Y590_09990, Y590_09995, Y590_22950.
Step 9: D-Fructose 6-phosphate <=> alpha-D-Glucose 6-phosphate. alpha-D-Glucose 6-phosphate <=> D-Fructose 6-phosphate (R13199, EC 5.3.1.9). Catalysed by transaldolase / glucose-6-phosphate isomerase: Y590_22955.
Step 10: alpha-D-Glucose 6-phosphate <=> beta-D-Glucose 6-phosphate (R02739, EC 5.3.1.9). Catalysed by transaldolase / glucose-6-phosphate isomerase: Y590_22955.

[Valine/isoleucine biosynthesis, pyruvate => valine / 2-oxobutanoate => isoleucine (module M00019, complete in this genome)]
Step 1: Pyruvate <=> (S)-2-Acetolactate. (S)-2-Acetolactate + CO2 <=> 2 Pyruvate (R00226, EC 2.2.1.6). Catalysed by acetolactate synthase I/II/III large subunit: Y590_23545, Y590_24880; acetolactate synthase I/III small subunit: Y590_24890.
Step 2: (S)-2-Acetolactate <=> 3-Hydroxy-3-methyl-2-oxobutanoic acid (R05071, EC 1.1.1.86). Catalysed by ketol-acid reductoisomerase: Y590_00875.
Step 3: 3-Hydroxy-3-methyl-2-oxobutanoic acid => (R)-2,3-Dihydroxy-3-methylbutanoate. (R)-2,3-Dihydroxy-3-methylbutanoate + NADP+ <=> 3-Hydroxy-3-methyl-2-oxobutanoic acid + NADPH + H+ (R04440, EC 1.1.1.86). Catalysed by ketol-acid reductoisomerase: Y590_00875.
* Alternative to steps 2-3: (S)-2-Acetolactate => (R)-2,3-Dihydroxy-3-methylbutanoate. (R)-2,3-Dihydroxy-3-methylbutanoate + NADP+ <=> (S)-2-Acetolactate + NADPH + H+ (R04439, EC 1.1.1.86). Catalysed by ketol-acid reductoisomerase: Y590_00875.
Step 4: (R)-2,3-Dihydroxy-3-methylbutanoate <=> 3-Methyl-2-oxobutanoic acid. (R)-2,3-Dihydroxy-3-methylbutanoate <=> 3-Methyl-2-oxobutanoic acid + H2O (R04441, EC 4.2.1.9). Catalysed by dihydroxy-acid dehydratase: Y590_09295, Y590_12855.
Step 5: 3-Methyl-2-oxobutanoic acid <=> L-Valine. L-Valine + 2-Oxoglutarate <=> 3-Methyl-2-oxobutanoic acid + L-Glutamate (R01214, EC 2.6.1.42). Catalysed by branched-chain amino acid aminotransferase: Y590_12360, Y590_19420, Y590_23555.
Step 6: New starting compound: 2-Oxobutanoate <=> (S)-2-Aceto-2-hydroxybutanoate. Pyruvate + 2-Oxobutanoate <=> (S)-2-Aceto-2-hydroxybutanoate + CO2 (R08648, EC 2.2.1.6). Catalysed by acetolactate synthase I/II/III large subunit: Y590_23545, Y590_24880; acetolactate synthase I/III small subunit: Y590_24890.
Step 7: (S)-2-Aceto-2-hydroxybutanoate <=> (R)-3-Hydroxy-3-methyl-2-oxopentanoate (R05069, EC 1.1.1.86). Catalysed by ketol-acid reductoisomerase: Y590_00875.
Step 8: (R)-3-Hydroxy-3-methyl-2-oxopentanoate => (R)-2,3-Dihydroxy-3-methylpentanoate. (R)-2,3-Dihydroxy-3-methylpentanoate + NADP+ <=> (R)-3-Hydroxy-3-methyl-2-oxopentanoate + NADPH + H+ (R05068, EC 1.1.1.86). Catalysed by ketol-acid reductoisomerase: Y590_00875.
Step 9: (R)-2,3-Dihydroxy-3-methylpentanoate <=> (S)-3-Methyl-2-oxopentanoic acid. (R)-2,3-Dihydroxy-3-methylpentanoate <=> (S)-3-Methyl-2-oxopentanoic acid + H2O (R05070, EC 4.2.1.9). Catalysed by dihydroxy-acid dehydratase: Y590_09295, Y590_12855.
Step 10: (S)-3-Methyl-2-oxopentanoic acid <=> L-Isoleucine. L-Isoleucine + 2-Oxoglutarate <=> (S)-3-Methyl-2-oxopentanoic acid + L-Glutamate (R02199, EC 2.6.1.42). Catalysed by branched-chain amino acid aminotransferase: Y590_12360, Y590_19420, Y590_23555.

[De novo purine biosynthesis, PRPP + glutamine => IMP (module M00048, complete in this genome)]
Step 1: 5-Phospho-alpha-D-ribose 1-diphosphate + L-Glutamine <=> 5-Phosphoribosylamine. 5-Phosphoribosylamine + Diphosphate + L-Glutamate <=> L-Glutamine + 5-Phospho-alpha-D-ribose 1-diphosphate + H2O (R01072, EC 2.4.2.14). Catalysed by amidophosphoribosyltransferase: Y590_19555.
Step 2: 5-Phosphoribosylamine <=> 5'-Phosphoribosylglycinamide. ATP + 5-Phosphoribosylamine + Glycine <=> ADP + Orthophosphate + 5'-Phosphoribosylglycinamide (R04144, EC 6.3.4.13). Catalysed by phosphoribosylamine---glycine ligase: Y590_19040.
Step 3: 5'-Phosphoribosylglycinamide <=> 5'-Phosphoribosyl-N-formylglycinamide. 10-Formyltetrahydrofolate + 5'-Phosphoribosylglycinamide <=> Tetrahydrofolate + 5'-Phosphoribosyl-N-formylglycinamide (R04325, EC 2.1.2.2). Catalysed by phosphoribosylglycinamide formyltransferase 1: Y590_09840.
Step 4: 5'-Phosphoribosyl-N-formylglycinamide <=> 2-(Formamido)-N1-(5'-phosphoribosyl)acetamidine. ATP + 5'-Phosphoribosyl-N-formylglycinamide + L-Glutamine + H2O <=> ADP + Orthophosphate + 2-(Formamido)-N1-(5'-phosphoribosyl)acetamidine + L-Glutamate (R04463, EC 6.3.5.3). Catalysed by phosphoribosylformylglycinamidine synthase subunit PurS: Y590_02030; phosphoribosylformylglycinamidine synthase subunit PurQ / glutaminase: Y590_02035; phosphoribosylformylglycinamidine synthase subunit PurL: Y590_00040.
Step 5: 2-(Formamido)-N1-(5'-phosphoribosyl)acetamidine <=> Aminoimidazole ribotide. ATP + 2-(Formamido)-N1-(5'-phosphoribosyl)acetamidine <=> ADP + Orthophosphate + Aminoimidazole ribotide (R04208, EC 6.3.3.1). Catalysed by phosphoribosylformylglycinamidine cyclo-ligase: Y590_09845.
Step 6: Aminoimidazole ribotide <=> 5-Carboxyamino-1-(5-phospho-D-ribosyl)imidazole. ATP + Aminoimidazole ribotide + HCO3- <=> ADP + Orthophosphate + 5-Carboxyamino-1-(5-phospho-D-ribosyl)imidazole (R07404, EC 6.3.4.18). Catalysed by 5-(carboxyamino)imidazole ribonucleotide synthase: Y590_09345.
Step 7: 5-Carboxyamino-1-(5-phospho-D-ribosyl)imidazole <=> 1-(5-Phospho-D-ribosyl)-5-amino-4-imidazolecarboxylate (R07405, EC 5.4.99.18). Catalysed by 5-(carboxyamino)imidazole ribonucleotide mutase: purE (Y590_09340).
Step 8: 1-(5-Phospho-D-ribosyl)-5-amino-4-imidazolecarboxylate <=> 1-(5'-Phosphoribosyl)-5-amino-4-(N-succinocarboxamide)-imidazole. ATP + 1-(5-Phospho-D-ribosyl)-5-amino-4-imidazolecarboxylate + L-Aspartate <=> ADP + Orthophosphate + 1-(5'-Phosphoribosyl)-5-amino-4-(N-succinocarboxamide)-imidazole (R04591, EC 6.3.2.6). Catalysed by phosphoribosylaminoimidazole-succinocarboxamide synthase: Y590_01975.
Step 9: 1-(5'-Phosphoribosyl)-5-amino-4-(N-succinocarboxamide)-imidazole <=> 1-(5'-Phosphoribosyl)-5-amino-4-imidazolecarboxamide. 1-(5'-Phosphoribosyl)-5-amino-4-(N-succinocarboxamide)-imidazole <=> Fumarate + 1-(5'-Phosphoribosyl)-5-amino-4-imidazolecarboxamide (R04559, EC 4.3.2.2). Catalysed by adenylosuccinate lyase: Y590_03980.
Step 10: 1-(5'-Phosphoribosyl)-5-amino-4-imidazolecarboxamide <=> 1-(5'-Phosphoribosyl)-5-formamido-4-imidazolecarboxamide. 10-Formyltetrahydrofolate + 1-(5'-Phosphoribosyl)-5-amino-4-imidazolecarboxamide <=> Tetrahydrofolate + 1-(5'-Phosphoribosyl)-5-formamido-4-imidazolecarboxamide (R04560, EC 2.1.2.3). Catalysed by phosphoribosylaminoimidazolecarboxamide formyltransferase / IMP cyclohydrolase: purH (Y590_12255).
Step 11: 1-(5'-Phosphoribosyl)-5-formamido-4-imidazolecarboxamide <=> IMP. IMP + H2O <=> 1-(5'-Phosphoribosyl)-5-formamido-4-imidazolecarboxamide (R01127, EC 3.5.4.10). Catalysed by phosphoribosylaminoimidazolecarboxamide formyltransferase / IMP cyclohydrolase: purH.

[Histidine biosynthesis, PRPP => histidine (module M00026, complete in this genome)]
Step 1: 5-Phospho-alpha-D-ribose 1-diphosphate <=> 1-(5-Phospho-D-ribosyl)-ATP. 1-(5-Phospho-D-ribosyl)-ATP + Diphosphate <=> ATP + 5-Phospho-alpha-D-ribose 1-diphosphate (R01071, EC 2.4.2.17). Catalysed by ATP phosphoribosyltransferase: Y590_06990; ATP phosphoribosyltransferase regulatory subunit: Y590_06995.
Step 2: 1-(5-Phospho-D-ribosyl)-ATP <=> Phosphoribosyl-AMP. 1-(5-Phospho-D-ribosyl)-ATP + H2O <=> Phosphoribosyl-AMP + Diphosphate (R04035, EC 3.6.1.31). Catalysed by phosphoribosyl-ATP pyrophosphohydrolase: Y590_12190.
Step 3: Phosphoribosyl-AMP <=> 5-(5-Phospho-D-ribosylaminoformimino)-1-(5-phosphoribosyl)-imidazole-4-carboxamide. Phosphoribosyl-AMP + H2O <=> 5-(5-Phospho-D-ribosylaminoformimino)-1-(5-phosphoribosyl)-imidazole-4-carboxamide (R04037, EC 3.5.4.19). Catalysed by phosphoribosyl-AMP cyclohydrolase: Y590_10880.
Step 4: 5-(5-Phospho-D-ribosylaminoformimino)-1-(5-phosphoribosyl)-imidazole-4-carboxamide <=> N-(5'-Phospho-D-1'-ribulosylformimino)-5-amino-1-(5''-phospho-D-ribosyl)-4-imidazolecarboxamide (R04640, EC 5.3.1.16). Catalysed by phosphoribosylformimino-5-aminoimidazole carboxamide ribotide isomerase: Y590_08790, Y590_12180.
Step 5: N-(5'-Phospho-D-1'-ribulosylformimino)-5-amino-1-(5''-phospho-D-ribosyl)-4-imidazolecarboxamide <=> D-erythro-1-(Imidazol-4-yl)glycerol 3-phosphate. N-(5'-Phospho-D-1'-ribulosylformimino)-5-amino-1-(5''-phospho-D-ribosyl)-4-imidazolecarboxamide + L-Glutamine <=> D-erythro-1-(Imidazol-4-yl)glycerol 3-phosphate + 1-(5'-Phosphoribosyl)-5-amino-4-imidazolecarboxamide + L-Glutamate (R04558, EC 4.3.2.10). Catalysed by imidazole glycerol-phosphate synthase subunit HisF: Y590_12185; imidazole glycerol-phosphate synthase subunit HisH: Y590_12175.
Step 6: D-erythro-1-(Imidazol-4-yl)glycerol 3-phosphate <=> 3-(Imidazol-4-yl)-2-oxopropyl phosphate. D-erythro-1-(Imidazol-4-yl)glycerol 3-phosphate <=> 3-(Imidazol-4-yl)-2-oxopropyl phosphate + H2O (R03457, EC 4.2.1.19). Catalysed by imidazoleglycerol-phosphate dehydratase: hisB (Y590_12165).
Step 7: 3-(Imidazol-4-yl)-2-oxopropyl phosphate <=> L-Histidinol phosphate. L-Histidinol phosphate + 2-Oxoglutarate <=> 3-(Imidazol-4-yl)-2-oxopropyl phosphate + L-Glutamate (R03243, EC 2.6.1.9). Catalysed by histidinol-phosphate aminotransferase: Y590_07450.
Step 8: L-Histidinol phosphate <=> L-Histidinol. L-Histidinol phosphate + H2O <=> L-Histidinol + Orthophosphate (R03013, EC 3.1.3.15). Catalysed by histidinol-phosphatase: Y590_18620, Y590_23340.
Step 9: L-Histidinol <=> L-Histidinal. L-Histidinol + NAD+ <=> L-Histidinal + NADH + H+ (R03012, EC 1.1.1.23). Catalysed by histidinol dehydrogenase: Y590_09475.
Step 10: L-Histidinal <=> L-Histidine. L-Histidinal + H2O + NAD+ <=> L-Histidine + NADH + H+ (R01163, EC 1.1.1.23). Catalysed by histidinol dehydrogenase: Y590_09475.

[Lysine biosynthesis, succinyl-DAP pathway, aspartate => lysine (module M00016, complete in this genome)]
Step 1: L-Aspartate <=> 4-Phospho-L-aspartate. ATP + L-Aspartate <=> ADP + 4-Phospho-L-aspartate (R00480, EC 2.7.2.4). Catalysed by aspartate kinase: Y590_03800.
Step 2: 4-Phospho-L-aspartate <=> L-Aspartate 4-semialdehyde. L-Aspartate 4-semialdehyde + Orthophosphate + NADP+ <=> 4-Phospho-L-aspartate + NADPH + H+ (R02291, EC 1.2.1.11). Catalysed by aspartate-semialdehyde dehydrogenase: Y590_12985.
Step 3: L-Aspartate 4-semialdehyde <=> (2S,4S)-4-Hydroxy-2,3,4,5-tetrahydrodipicolinate. L-Aspartate 4-semialdehyde + Pyruvate <=> (2S,4S)-4-Hydroxy-2,3,4,5-tetrahydrodipicolinate + H2O (R10147, EC 4.3.3.7). Catalysed by 4-hydroxy-tetrahydrodipicolinate synthase: Y590_02540, Y590_15575.
Step 4: (2S,4S)-4-Hydroxy-2,3,4,5-tetrahydrodipicolinate <=> 2,3,4,5-Tetrahydrodipicolinate. 2,3,4,5-Tetrahydrodipicolinate + NAD+ + H2O <=> (2S,4S)-4-Hydroxy-2,3,4,5-tetrahydrodipicolinate + NADH + H+ (R04198, EC 1.17.1.8). Catalysed by 4-hydroxy-tetrahydrodipicolinate reductase: Y590_11950. Alternatively: 2,3,4,5-Tetrahydrodipicolinate + NADP+ + H2O <=> (2S,4S)-4-Hydroxy-2,3,4,5-tetrahydrodipicolinate + NADPH + H+ (R04199, EC 1.17.1.8). Catalysed by 4-hydroxy-tetrahydrodipicolinate reductase: Y590_11950.
Step 5: 2,3,4,5-Tetrahydrodipicolinate <=> N-Succinyl-2-L-amino-6-oxoheptanedioate. Succinyl-CoA + 2,3,4,5-Tetrahydrodipicolinate + H2O <=> CoA + N-Succinyl-2-L-amino-6-oxoheptanedioate (R04365, EC 2.3.1.117). Catalysed by 2,3,4,5-tetrahydropyridine-2,6-dicarboxylate N-succinyltransferase: Y590_07355.
Step 6: N-Succinyl-2-L-amino-6-oxoheptanedioate <=> N-Succinyl-LL-2,6-diaminoheptanedioate. N-Succinyl-LL-2,6-diaminoheptanedioate + 2-Oxoglutarate <=> N-Succinyl-2-L-amino-6-oxoheptanedioate + L-Glutamate (R04475, EC 2.6.1.17). Catalysed by acetylornithine/N-succinyldiaminopimelate aminotransferase: Y590_20305; N-succinyldiaminopimelate aminotransferase: Y590_12000.
Step 7: N-Succinyl-LL-2,6-diaminoheptanedioate <=> LL-2,6-Diaminoheptanedioate. N-Succinyl-LL-2,6-diaminoheptanedioate + H2O <=> Succinate + LL-2,6-Diaminoheptanedioate (R02734, EC 3.5.1.18). Catalysed by succinyl-diaminopimelate desuccinylase: Y590_07685.
Step 8: LL-2,6-Diaminoheptanedioate <=> meso-2,6-Diaminoheptanedioate (R02735, EC 5.1.1.7). Catalysed by diaminopimelate epimerase: Y590_13075.
Step 9: meso-2,6-Diaminoheptanedioate <=> L-Lysine. meso-2,6-Diaminoheptanedioate <=> L-Lysine + CO2 (R00451, EC 4.1.1.20). Catalysed by diaminopimelate decarboxylase: Y590_08540, Y590_16820.

[Formaldehyde assimilation, serine pathway (module M00346, complete in this genome)]
Step 1: Glycine <=> L-Serine. 5,10-Methylenetetrahydrofolate + Glycine + H2O <=> Tetrahydrofolate + L-Serine (R00945, EC 2.1.2.1). Catalysed by glycine hydroxymethyltransferase: Y590_15480.
Step 2: L-Serine <=> Hydroxypyruvate. L-Serine + Glyoxylate <=> Hydroxypyruvate + Glycine (R00588, EC 2.6.1.45). Catalysed by alanine-glyoxylate transaminase / serine-glyoxylate transaminase / serine-pyruvate transaminase: Y590_08580, Y590_20970.
Step 3: Hydroxypyruvate <=> D-Glycerate. D-Glycerate + NAD+ <=> Hydroxypyruvate + NADH + H+ (R01388, EC 1.1.1.26, 1.1.1.29). Catalysed by glyoxylate reductase: Y590_01600; glycerate dehydrogenase: Y590_08585.
Step 4: D-Glycerate <=> 2-Phospho-D-glycerate. D-Glycerate + ATP <=> 2-Phospho-D-glycerate + ADP (R08572, EC 2.7.1.165). Catalysed by glycerate 2-kinase: Y590_13225.
Step 5: 2-Phospho-D-glycerate <=> Phosphoenolpyruvate. 2-Phospho-D-glycerate <=> Phosphoenolpyruvate + H2O (R00658, EC 4.2.1.11). Catalysed by enolase 1/2/3: eno (Y590_13430).
Step 6: Phosphoenolpyruvate <=> Oxaloacetate. Orthophosphate + Oxaloacetate <=> H2O + Phosphoenolpyruvate + CO2 (R00345, EC 4.1.1.31). Catalysed by phosphoenolpyruvate carboxylase: Y590_08610, Y590_23210.
Step 7: Oxaloacetate <=> (S)-Malate. Reaction R00342 (Y590_07735), as in step 10 of module M00009.
Step 8: (S)-Malate <=> L-Malyl-CoA. ATP + (S)-Malate + CoA <=> ADP + Orthophosphate + L-Malyl-CoA (R01256, EC 6.2.1.9). Catalysed by malate-CoA ligase subunit alpha: Y590_08605; malate-CoA ligase subunit beta: sucC (Y590_08600).
Step 9: L-Malyl-CoA <=> Glyoxylate. L-Malyl-CoA <=> Acetyl-CoA + Glyoxylate (R00473, EC 4.1.3.24). Catalysed by malyl-CoA/(S)-citramalyl-CoA lyase: Y590_08615, Y590_19480.
Step 10: Glyoxylate <=> Glycine. Reaction R00588 (Y590_08580, Y590_20970), as in step 2 of module M00346.

[Methionine biosynthesis, aspartate => homoserine => methionine (module M00017, complete in this genome)]
Step 1: L-Aspartate <=> 4-Phospho-L-aspartate. Reaction R00480 (Y590_03800), as in step 1 of module M00016.
Step 2: 4-Phospho-L-aspartate <=> L-Aspartate 4-semialdehyde. Reaction R02291 (Y590_12985), as in step 2 of module M00016.
